One subsystem of Path2Models BMID000000141883, a genome-scale metabolic model of Verminephrobacter eiseniae (strain EF01-2): 12 reactions and 13 genes.
The model assigns no subsystems; reactions are grouped by the KEGG pathway of their KEGG reaction, so a group may be only a fragment of its pathway. Arrows are two-way because the pipeline did not curate directions.

1. 5,10-Methylenetetrahydrofolate:glycine hydroxymethyltransferase, EC 2.1.2.1
   (6R)-5,10-methylenetetrahydrofolate + H2O + glycine <-> L-serine + (6S)-5,6,7,8-tetrahydrofolate  (intracellular)
   Genes: glyA [Veis_4246] or gcvT [Veis_3957] or MetaCyc_GHY5_4294_MONOMER

2. alpha-Aminopropiononitrile aminohydrolase, EC 3.5.5.1
   H(+) + 2 H2O + alpha-aminopropionitrile <-> NH4(+) + alanine  (intracellular)
   Genes: VEIS_RS03815 [Veis_0781]

3. L-Asparagine amidohydrolase, EC 3.5.1.1, 3.5.1.38, 3.5.5.4
   NH4(+) + L-aspartate(1-) <-> L-asparagine zwitterion + H2O  (intracellular)
   Genes: VEIS_RS18850 [Veis_3898] or VEIS_RS23740 [Veis_4896] or asnB [Veis_4847] or MetaCyc_GHY5_4950_MONOMER

4. L-aspartate:ammonia ligase (AMP-forming), EC 6.3.1.1, 6.3.5.4
   H(+) + diphosphate(3-) + AMP + L-asparagine zwitterion <-> NH4(+) + ATP + L-aspartate(1-)  (intracellular)
   Genes: VEIS_RS18850 [Veis_3898] or asnB [Veis_4847] or VEIS_RS23740 [Veis_4896] or MetaCyc_GHY5_4901_MONOMER

5. gamma-Amino-gamma-cyanobutanoate aminohydrolase, EC 3.5.5.1
   2 H2O + gamma-Amino-gamma-cyanobutanoate <-> NH4(+) + glutamate(1-)  (intracellular)
   Genes: VEIS_RS03815 [Veis_0781]

6. (5-Glutamyl)-peptide:amino-acid 5-glutamyltransferase, EC 2.3.2.2
   H2O + gamma-Glutamyl-beta-cyanoalanine <-> H(+) + 3-cyano-L-alaninate + L-glutamate  (intracellular)
   Genes: ggt [Veis_0623] or VEIS_RS09445 [Veis_1932] or ggt [Veis_3445] or VEIS_RS17120 [Veis_3531] or ggt [Veis_4194]

7. gamma-Glutamyl-beta-aminopropiononitrile amidohydrolase, EC 2.3.2.2
   H2O + gamma-glutamyl-beta-aminopropiononitrile <-> β-aminopropionitrile + L-glutamate  (intracellular)
   Genes: ggt [Veis_0623] or VEIS_RS09445 [Veis_1932] or ggt [Veis_3445] or VEIS_RS17120 [Veis_3531] or ggt [Veis_4194]

8. RXN-5341.c, EC 3.2.1.21
   H2O + linamarin <-> beta-D-glucose + 2-hydroxy-2-methylpropanenitrile  (intracellular)
   Genes: VEIS_RS04640 [Veis_0942]

9. RXN-9674.c, EC 3.2.1.21
   beta-D-glucose + (2R)-2-hydroxy-2-methylbutanenitrile <-> lotaustralin + H2O  (intracellular)
   Genes: VEIS_RS04640 [Veis_0942]

10. RXN-9588.c, EC 3.2.1.-, 3.2.1.21
   H2O + dhurrin <-> beta-D-glucose + (S)-4-hydroxymandelonitrile  (intracellular)
   Genes: VEIS_RS04640 [Veis_0942]

11. amygdalin beta-glucosidase, EC 3.2.1.117, 3.2.1.21
   H2O + (R)-amygdalin <-> (R)-prunasin + D-glucopyranose  (intracellular)
   Genes: VEIS_RS04640 [Veis_0942]

12. (R)-Prunasin beta-D-glucohydrolase, EC 3.2.1.118, 3.2.1.21
   H2O + (R)-prunasin <-> mandelonitrile + D-glucopyranose  (intracellular)
   Genes: VEIS_RS04640 [Veis_0942]

Genes: VEIS_RS18850, VEIS_RS23740, asnB, MetaCyc_GHY5_4950_MONOMER, glyA, gcvT, MetaCyc_GHY5_4294_MONOMER, VEIS_RS03815, ggt, VEIS_RS09445, VEIS_RS17120, VEIS_RS04640, MetaCyc_GHY5_4901_MONOMER

Subsystem: Cyanoamino acid metabolism